# beta-Lactam resistance - Acidithiobacillus sp. M4-SHS-6
KEGG pathway acms01501
Organism: Acidithiobacillus sp. M4-SHS-6 (Prokaryotes > Bacteria > other Pseudomonadota > Acidithiobacillus)
The steps and any description are KEGG's general ones. This genome's genes are matched to them by orthology.
Only part of this genome's gene assignments is listed here.
Class: Human Diseases > Drug resistance: antimicrobial

Interactions and regulation (reference wiring, genes placed by orthology)
  Key: -> activation, -| inhibition, => induced expression, =| repressed expression, --- binding, -+- dissociation, ..> indirect effect, -/- lost interaction, ... state change.
  beta-Lactam antibiotics -| mrdA

Genes
  nagZ (ACJU26_13495): beta-N-acetylhexosaminidase [K01207; EC 3.2.1.52]
  mrdA (ACJU26_01625): penicillin-binding protein 2 [K05515; EC 3.4.16.4]
  mrdA (ACJU26_03020): penicillin-binding protein 2 [K05515; EC 3.4.16.4]
